. (ModelSEED/MicrobiomeNotebooks): Reactions with no subsystem (part 1 of 2)
Organism: Faecalibacterium prausnitzii
227 reactions and 202 genes.

1. FACOAL160(ISO), EC 6.2.1.3
   ATP + CoA + fa6 -> PPi + AMP + fa6coa  (cytosol)
   Genes: FNMBCG_11725 or FNMBCG_11885 or FNMBCG_11890

2. [Acyl-carrier-protein] acetyltransferase
   CoA + Myristoyl-ACP <-> Myristoyl-CoA + ACP  (cytosol)
   Genes: FNMBCG_12550

3. stearyl-ACP:[acyl-carrier-protein] transferase, EC 2.3.1.3
   CoA + H+ + Octodecanoyl-ACP <-> strcoa + ACP  (cytosol)
   Genes: FNMBCG_07220

4. acyl-[acyl-carrier-protein] synthetase  (n-C16:1), EC 6.2.1.20
   ATP + ACP + hexadecenoate -> PPi + AMP + 2 H+ + Hexadecenoyl-ACP  (cytosol)
   Genes: FNMBCG_05325 or FNMBCG_11880 or FNMBCG_12580

5. laurate-[acyl-carrier-protein] ligase, EC 6.2.1.20
   ATP + ddca + ACP -> PPi + AMP + H+ + Dodecanoyl-ACP  (cytosol)
   Genes: FNMBCG_05325 or FNMBCG_11880 or FNMBCG_12580

6. glycerol-3-phosphate acyltransferase (C12:0), EC 2.3.1.15
   Glycerol-3-phosphate + Dodecanoyl-ACP -> ACP + 1-dodecanoyl-sn-glycerol 3-phosphate  (cytosol)
   Genes: FNMBCG_05325 or FNMBCG_11880 or FNMBCG_12580

7. acyl-[acyl-carrier-protein] synthetase  (n-C14:1), EC 6.2.1.20
   ATP + ACP + tetradecenoate -> PPi + AMP + 2 H+ + Tetradecenoyl-ACP  (cytosol)
   Genes: FNMBCG_05325 or FNMBCG_11880 or FNMBCG_12580

8. glycerol-3-phosphate acyltransferase (C14:1), EC 2.3.1.15
   2 H+ + Glycerol-3-phosphate + Tetradecenoyl-ACP -> ACP + 1-tetradec-7-enoyl-sn-glycerol 3-phosphate  (cytosol)
   Genes: FNMBCG_05325 or FNMBCG_11880 or FNMBCG_12580

9. GramNegativeBiomass
   0.0332 DNA + 0.6256 Protein + 0.2202 mRNA + 0.00548423 CoM + 0.00548423 5-O-({[(2S)-1-{[(1S)-1-carboxylato-4-{[(1S)-1-carboxylato-4-{[(1S)-1,3-dicarboxylatopropyl]amino}-4-oxobutyl]amino}-4-oxobutyl]amino}-1-oxopropan-2-yl]oxy}phosphinato)-1-deoxy-1-(8-hydroxy-2,4-dioxo-2H-pyrimido[4,5-b]quinolin-3-id-10(4H)-yl)-D-ribitol + 0.00548423 Calomide + 0.00548423 HTP + 0.00548423 Tetrahydrofolate + 0.00548423 Acetyl-CoA + 0.00548423 CoA + 0.00548423 NAD + 0.00548423 NADH + 0.00548423 NADP + 0.00548423 NADPH + 0.00548423 Succinyl-CoA + 0.00548423 methanofuran b + 0.00548423 Putrescine + 0.00548423 Spermidine + 0.00548423 ACP + 0.0106068 2,3-bis-O-geranylgeranyl-sn-glycero-1-phosphoethanolamine + 0.0106068 (2S)-2,3-bis{[(3R,7R,11R)-3,7,11,15-tetramethylhexadecyl]oxy}propyl (1S,2R,3S,4S,5R,6R)-2,3,4,6-tetrahydroxy-5-(phosphonatooxy)cyclohexyl phosphate + 0.0106068 2,3-O-diphytanyl-sn-glycero-1-phospho-myo-inositol + 0.0106068 2,3-O-phytanyl-sn-glycero-1-phosphoethanolamine + 0.0106068 (2S,8S,12E,16E,20E)-2-azaniumyl-13,17,21,25-tetramethyl-5-oxido-8-{[(2E,6E,10E)-3,7,11,15-tetramethylhexadeca-2,6,10,14-tetraen-1-yl]oxy}-4,6,10-trioxa-5-phosphahexacosa-12,16,20,24-tetraen-1-oate 5-oxide + 0.0106068 (2S,8S,13R,17R,21R)-2-azaniumyl-13,17,21,25-tetramethyl-5-oxido-8-{[(3R,7R,11R)-3,7,11,15-tetramethylhexadecyl]oxy}-4,6,10-trioxa-5-phosphahexacosan-1-oate 5-oxide + 0.00432681 UDP-glucose + 0.00432681 UDP-galactose + 0.00432681 UDP-N-acetyl-D-galactosamine + 0.00432681 UDPglucuronate + 40 ATP + 40 H2O -> 0.00548423 Dimethylbenzimidazole + 0.00548423 Cobinamide + 39.9945 ADP + 0.00548423 apo-ACP + 39.9945 Phosphate + 40 H+ + Biomass  (cytosol)

10. Lysophospholipase L1 (2-acylglycerophosphotidate, n-C14:1) (periplasm), EC 3.1.1.5
   H2O + 1-tetradec-7-enoyl-sn-glycerol 3-phosphate -> 2 H+ + Glycerol-3-phosphate + tetradecenoate  (cytosol)
   Genes: FNMBCG_13645

11. isopentadecanoyl-CDPdiacylglycerol:sn-glycerol-3-phosphate 3-phosphatidyltransferase, EC 2.7.8.5
   Glycerol-3-phosphate + CDP-1,2-diisopentadecanoylglycerol <-> CMP + Diisopentadecanoylphosphatidylglycerophosphate  (cytosol)
   Genes: FNMBCG_13135

12. Lysophospholipase L2 (2-acylglycerophosphotidate, n-C12:0), EC 3.1.1.5
   H2O + 2-dodecanoyl-sn-glycerol 3-phosphate <-> 2 H+ + Glycerol-3-phosphate + ddca  (cytosol)
   Genes: FNMBCG_13645

13. Lysophospholipase L1 (2-acylglycerophosphotidate, n-C12:0) (periplasm), EC 3.1.1.5
   H2O + 1-dodecanoyl-sn-glycerol 3-phosphate <-> H+ + Glycerol-3-phosphate + ddca  (cytosol)
   Genes: FNMBCG_13645

14. Lysophospholipase L2 (2-acylglycerophosphotidate, n-C18:1), EC 3.1.1.5
   H2O + 2-octadec-11-enoyl-sn-glycerol 3-phosphate <-> 2 H+ + Glycerol-3-phosphate + octadecenoate  (cytosol)
   Genes: FNMBCG_13645

15. Lysophospholipase L1 (2-acylglycerophosphotidate, n-C18:1) (periplasm), EC 3.1.1.5
   H2O + 1-octadec-11-enoyl-sn-glycerol 3-phosphate <-> 2 H+ + Glycerol-3-phosphate + octadecenoate  (cytosol)
   Genes: FNMBCG_13645

16. anteisopentadecanoyl-CDPdiacylglycerol:sn-glycerol-3-phosphate 3-phosphatidyltransferase, EC 2.7.8.5
   Glycerol-3-phosphate + CDP-1,2-dianteisopentadecanoylglycerol <-> CMP + Dianteisopentadecanoylphosphatidylglycerophosphate  (cytosol)
   Genes: FNMBCG_13135

17. Lysophospholipase L1 (2-acylglycerophosphotidate, n-C16:0) (periplasm), EC 3.1.1.5
   H2O + 1-hexadecanoyl-sn-glycerol 3-phosphate <-> 2 H+ + Glycerol-3-phosphate + Palmitate  (cytosol)
   Genes: FNMBCG_13645

18. Phosphatidylglycerol synthase (n-C16:0), EC 2.7.8.5
   Glycerol-3-phosphate + CDP-1,2-dihexadecanoylglycerol <-> CMP + Phosphatidylglycerophosphate dihexadecanoyl  (cytosol)
   Genes: FNMBCG_13135

19. Phosphatidylglycerol synthase (n-C18:1), EC 2.7.8.5
   Glycerol-3-phosphate + CDP-1,2-dioctadec-11-enoylglycerol <-> CMP + Phosphatidylglycerophosphate dioctadec-11-enoyl  (cytosol)
   Genes: FNMBCG_13135

20. Lysophospholipase L2 (2-acylglycerophosphotidate, n-C18:0), EC 3.1.1.5
   H2O + 2-octadecanoyl-sn-glycerol 3-phosphate <-> 2 H+ + Glycerol-3-phosphate + ocdca  (cytosol)
   Genes: FNMBCG_13645

21. Lysophospholipase L1 (2-acylglycerophosphotidate, n-C18:0) (periplasm), EC 3.1.1.5
   H2O + 1-octadecanoyl-sn-glycerol 3-phosphate <-> H+ + Glycerol-3-phosphate + ocdca  (cytosol)
   Genes: FNMBCG_13645

22. isohexadecanoyl-CDPdiacylglycerol:sn-glycerol-3-phosphate 3-phosphatidyltransferase, EC 2.7.8.5
   Glycerol-3-phosphate + CDP-1,2-diisohexadecanoylglycerol <-> CMP + Diisohexadecanoylphosphatidylglycerophosphate  (cytosol)
   Genes: FNMBCG_13135

23. Lysophospholipase L2 (2-acylglycerophosphotidate, n-C16:1), EC 3.1.1.5
   H2O + 2-hexadec-9-enoyl-sn-glycerol 3-phosphate <-> 2 H+ + Glycerol-3-phosphate + hexadecenoate  (cytosol)
   Genes: FNMBCG_13645

24. Phosphatidylglycerol synthase (n-C18:0), EC 2.7.8.5
   Glycerol-3-phosphate + CDP-1,2-dioctadecanoylglycerol <-> CMP + Phosphatidylglycerophosphate dioctadecanoyl  (cytosol)
   Genes: FNMBCG_13135

25. Lysophospholipase L2 (2-acylglycerophosphotidate, n-C16:0), EC 3.1.1.5
   H2O + 2-hexadecanoyl-sn-glycerol 3-phosphate <-> 2 H+ + Glycerol-3-phosphate + Palmitate  (cytosol)
   Genes: FNMBCG_13645

26. Phosphatidylglycerol synthase (n-C14:1), EC 2.7.8.5
   Glycerol-3-phosphate + CDP-1,2-ditetradec-7-enoylglycerol <-> CMP + Phosphatidylglycerophosphate ditetradec-7-enoyl  (cytosol)
   Genes: FNMBCG_13135

27. Lysophospholipase L2 (2-acylglycerophosphotidate, n-C14:0), EC 3.1.1.5
   H2O + 2-tetradecanoyl-sn-glycerol 3-phosphate <-> 2 H+ + Glycerol-3-phosphate + Myristic acid  (cytosol)
   Genes: FNMBCG_13645

28. Glycerophosphodiester phosphodiesterase (Glycerophosphoserine), EC 3.1.4.46
   H2O + Glycerophosphoserine <-> L-Serine + H+ + Glycerol-3-phosphate  (cytosol)
   Genes: FNMBCG_02390 or FNMBCG_09525

29. Protein synthesis (B. subtilis)
   0.760143 L-Alanine + 27.7021 H2O + 35.617 ATP + 0.437749 L-Arginine + 0.356744 L-Asparagine + 0.356744 L-Aspartate + 0.135503 L-Cysteine + 0.38947 L-Glutamine + 0.38947 L-Glutamate + 0.9066 Glycine + 0.140237 L-Histidine + 0.429905 L-Isoleucine + 0.666697 L-Leucine + 0.507799 L-Lysine + 0.227461 L-Methionine + 0.274117 L-Phenylalanine + 0.327128 L-Proline + 0.319284 L-Serine + 0.375405 L-Threonine + 0.0841142 L-Tryptophan + 0.204066 L-Tyrosine + 0.626262 L-Valine -> Protein + 35.617 ADP + 35.617 Phosphate + 35.617 H+  (cytosol)
   Genes: FNMBCG_09995 and FNMBCG_13275 and FNMBCG_08020 and FNMBCG_13180 and FNMBCG_13250 and FNMBCG_04085 and FNMBCG_03770 and FNMBCG_10870 and FNMBCG_10855 and FNMBCG_13320 and FNMBCG_09390 and FNMBCG_10860 and FNMBCG_13310 and FNMBCG_11780 and FNMBCG_06860 and FNMBCG_13325 and FNMBCG_07175 and FNMBCG_13280 and FNMBCG_12110 and FNMBCG_13290 and FNMBCG_14790 and FNMBCG_04435 and FNMBCG_03760 and FNMBCG_08200 and FNMBCG_01645 and FNMBCG_07785 and FNMBCG_07300 and FNMBCG_06775 and FNMBCG_13330 and FNMBCG_10885 and FNMBCG_02070 and FNMBCG_13270 and FNMBCG_13230 and FNMBCG_14100 and FNMBCG_13200 and FNMBCG_01495 and FNMBCG_01650 and FNMBCG_09400 and FNMBCG_13305 and FNMBCG_07835 and FNMBCG_04885 and FNMBCG_13300 and FNMBCG_10580 and FNMBCG_13315 and FNMBCG_13240 and FNMBCG_02090 and FNMBCG_03685 and FNMBCG_13255 and FNMBCG_10575 and FNMBCG_03045 and FNMBCG_14465 and FNMBCG_07465 and FNMBCG_13260 and FNMBCG_13265 and FNMBCG_10905 and FNMBCG_13195 and FNMBCG_08190 and FNMBCG_03680 and (FNMBCG_12395 or FNMBCG_12425) and FNMBCG_10865 and FNMBCG_14845 and FNMBCG_06030 and FNMBCG_13245 and FNMBCG_13285 and FNMBCG_13190 and FNMBCG_13295 and FNMBCG_10000 and FNMBCG_13655 and FNMBCG_06025 and FNMBCG_03920 and FNMBCG_13205 and FNMBCG_13235

30. anteisoheptadecanoyl-CDPdiacylglycerol:sn-glycerol-3-phosphate 3-phosphatidyltransferase, EC 2.7.8.5
   Glycerol-3-phosphate + CDP-1,2-dianteisoheptadecanoylglycerol <-> CMP + Dianteisoheptadecanoylphosphatidylglycerophosphate  (cytosol)
   Genes: FNMBCG_13135

31. Phosphatidylglycerol synthase (n-C14:0), EC 2.7.8.5
   Glycerol-3-phosphate + CDP-1,2-ditetradecanoylglycerol <-> CMP + Phosphatidylglycerophosphate ditetradecanoyl  (cytosol)
   Genes: FNMBCG_13135

32. isoheptadecanoyl-CDPdiacylglycerol:sn-glycerol-3-phosphate 3-phosphatidyltransferase, EC 2.7.8.5
   Glycerol-3-phosphate + CDP-1,2-diisoheptadecanoylglycerol <-> CMP + Diisoheptadecanoylphosphatidylglycerophosphate  (cytosol)
   Genes: FNMBCG_13135

33. glycerol-3-phosphate acyltransferase (C16:0), EC 2.3.1.15
   2 H+ + Glycerol-3-phosphate + Palmitoyl-ACP -> ACP + 1-hexadecanoyl-sn-glycerol 3-phosphate  (cytosol)
   Genes: FNMBCG_05325 or FNMBCG_11880 or FNMBCG_12580

34. Lysophospholipase L1 (2-acylglycerophosphotidate, n-C16:1) (periplasm), EC 3.1.1.5
   H2O + 1-hexadec-9-enoyl-sn-glycerol 3-phosphate <-> 2 H+ + Glycerol-3-phosphate + hexadecenoate  (cytosol)
   Genes: FNMBCG_13645

35. isotetradecanoyl-CDPdiacylglycerol:sn-glycerol-3-phosphate 3-phosphatidyltransferase, EC 2.7.8.5
   Glycerol-3-phosphate + CDP-1,2-diisotetradecanoylglycerol <-> CMP + Diisotetradecanoylphosphatidylglycerophosphate  (cytosol)
   Genes: FNMBCG_13135

36. Lysophospholipase L1 (2-acylglycerophosphotidate, n-C14:0) (periplasm), EC 3.1.1.5
   H2O + 1-tetradecanoyl-sn-glycerol 3-phosphate <-> H+ + Glycerol-3-phosphate + Myristic acid  (cytosol)
   Genes: FNMBCG_13645

37. Phosphatidylglycerol synthase (n-C12:0), EC 2.7.8.5
   Glycerol-3-phosphate + CDP-1,2-didodecanoylglycerol <-> CMP + Phosphatidylglycerophosphate didodecanoyl  (cytosol)
   Genes: FNMBCG_13135

38. Phosphatidylglycerol synthase (n-C16:1), EC 2.7.8.5
   Glycerol-3-phosphate + CDP-1,2-dihexadec-9-enoylglycerol <-> CMP + Phosphatidylglycerophosphate dihexadec-9-enoyl  (cytosol)
   Genes: FNMBCG_13135

39. Lysophospholipase L2 (2-acylglycerophosphoethanolamine, n-C14:0), EC 3.1.1.5
   H2O + 2-Acyl-sn-glycero-3-phosphoethanolamine tetradecanoyl <-> H+ + Glycerophosphoethanolamine + Myristic acid  (cytosol)
   Genes: FNMBCG_13645

40. Lysophospholipase L1 (2-acylglycerophosphoethanolamine, n-C16:1) (periplasm), EC 3.1.1.5
   H2O + 1-Acyl-sn-glycero-3-phosphoethanolamine hexadec-9-enoyl <-> H+ + Glycerophosphoethanolamine + hexadecenoate  (cytosol)
   Genes: FNMBCG_13645

41. Lysophospholipase L2 (2-acylglycerophosphoethanolamine, n-C12:0), EC 3.1.1.5
   H2O + 2-Acyl-sn-glycero-3-phosphoethanolamine dodecanoyl <-> H+ + Glycerophosphoethanolamine + ddca  (cytosol)
   Genes: FNMBCG_13645

42. Lysophospholipase L1 (2-acylglycerophosphoethanolamine, n-C18:1) (periplasm), EC 3.1.1.5
   H2O + L-2-Lysophosphatidylethanolamine <-> H+ + Glycerophosphoethanolamine + octadecenoate  (cytosol)
   Genes: FNMBCG_13645

43. Lysophospholipase L2 (2-acylglycerophosphoethanolamine, n-C16:0), EC 3.1.1.5
   H2O + 2-Acyl-sn-glycero-3-phosphoethanolamine (n-C16:0) <-> H+ + Palmitate + Glycerophosphoethanolamine  (cytosol)
   Genes: FNMBCG_13645

44. Lysophospholipase L1 (2-acylglycerophosphoglycerol, n-C16:0) (periplasm), EC 3.1.1.5
   H2O + 1-Acyl-sn-glycero-3-phosphoglycerol hexadecanoyl <-> H+ + Palmitate + Glycerophosphoglycerol  (cytosol)
   Genes: FNMBCG_13645

45. Lysophospholipase L2 (2-acylglycerophosphoglycerol, n-C16:0), EC 3.1.1.5
   H2O + 2-Acyl-sn-glycero-3-phosphoglycerol hexadecanoyl <-> H+ + Palmitate + Glycerophosphoglycerol  (cytosol)
   Genes: FNMBCG_13645

46. Lysophospholipase L1 (2-acylglycerophosphoethanolamine, n-C16:0) (periplasm), EC 3.1.1.5
   H2O + 1-Acyl-sn-glycero-3-phosphoethanolamine hexadecanoyl <-> H+ + Palmitate + Glycerophosphoethanolamine  (cytosol)
   Genes: FNMBCG_13645

47. Lysophospholipase L2 (2-acylglycerophosphoethanolamine, n-C18:1), EC 3.1.1.5
   H2O + 2-Acyl-sn-glycero-3-phosphoethanolamine octadec-11-enoyl <-> H+ + Glycerophosphoethanolamine + octadecenoate  (cytosol)
   Genes: FNMBCG_13645

48. Lysophospholipase L2 (2-acylglycerophosphoethanolamine, n-C18:0), EC 3.1.1.5
   H2O + 2-Acyl-sn-glycero-3-phosphoethanolamine (n-C18:0) <-> H+ + Glycerophosphoethanolamine + ocdca  (cytosol)
   Genes: FNMBCG_13645

49. Lysophospholipase L1 (2-acylglycerophosphoethanolamine, n-C14:0) (periplasm), EC 3.1.1.5
   H2O + 1-Acyl-sn-glycero-3-phosphoethanolamine tetradecanoyl <-> H+ + Glycerophosphoethanolamine + Myristic acid  (cytosol)
   Genes: FNMBCG_13645

50. Lysophospholipase L1 (2-acylglycerophosphoethanolamine, n-C12:0) (periplasm), EC 3.1.1.5
   H2O + 1-Acyl-sn-glycero-3-phosphoethanolamine dodecanoyl <-> H+ + Glycerophosphoethanolamine + ddca  (cytosol)
   Genes: FNMBCG_13645

51. Lysophospholipase L1 (2-acylglycerophosphoethanolamine, n-C14:1) (periplasm), EC 3.1.1.5
   H2O + 1-Acyl-sn-glycero-3-phosphoethanolamine tetradec-7-enoyl <-> H+ + Glycerophosphoethanolamine + tetradecenoate  (cytosol)
   Genes: FNMBCG_13645

52. Lysophospholipase L2 (2-acylglycerophosphoethanolamine, n-C16:1), EC 3.1.1.5
   H2O + 2-Acyl-sn-glycero-3-phosphoethanolamine hexadec-9-enoyl <-> H+ + Glycerophosphoethanolamine + hexadecenoate  (cytosol)
   Genes: FNMBCG_13645

53. Lysophospholipase L1 (2-acylglycerophosphoglycerol, n-C16:1) (periplasm), EC 3.1.1.5
   H2O + 1-Acyl-sn-glycero-3-phosphoglycerol hexadec-9-enoyl <-> H+ + Glycerophosphoglycerol + hexadecenoate  (cytosol)
   Genes: FNMBCG_13645

54. Glycerophosphodiester phosphodiesterase (Glycerophosphoglycerol), EC 3.1.4.46
   H2O + Glycerophosphoglycerol -> H+ + Glycerol-3-phosphate + Glycerol  (cytosol)
   Genes: FNMBCG_02390 or FNMBCG_09525

55. stearoyl-cardiolipin synthase
   2 Phosphatidylglycerol dioctadecanoyl <-> Glycerol + Stearoylcardiolipin (B. subtilis)  (cytosol)
   Genes: FNMBCG_01930

56. Lysophospholipase L2 (2-acylglycerophosphoglycerol, n-C12:0), EC 3.1.1.5
   H2O + 2-Acyl-sn-glycero-3-phosphoglycerol dodecanoyl <-> H+ + ddca + Glycerophosphoglycerol  (cytosol)
   Genes: FNMBCG_13645

57. Lysophospholipase L1 (2-acylglycerophosphoglycerol, n-C12:0) (periplasm), EC 3.1.1.5
   H2O + 1-Acyl-sn-glycero-3-phosphoglycerol dodecanoyl <-> H+ + ddca + Glycerophosphoglycerol  (cytosol)
   Genes: FNMBCG_13645

58. Lysophospholipase L1 (2-acylglycerophosphoglycerol, n-C18:0) (periplasm), EC 3.1.1.5
   H2O + 1-Acyl-sn-glycero-3-phosphoglycerol octadecanoyl <-> H+ + ocdca + Glycerophosphoglycerol  (cytosol)
   Genes: FNMBCG_13645

59. Lysophospholipase L2 (2-acylglycerophosphoglycerol, n-C18:0), EC 3.1.1.5
   H2O + 2-Acyl-sn-glycero-3-phosphoglycerol octadecanoyl <-> H+ + ocdca + Glycerophosphoglycerol  (cytosol)
   Genes: FNMBCG_13645

60. Lysophospholipase L1 (2-acylglycerophosphoglycerol, n-C14:1) (periplasm), EC 3.1.1.5
   H2O + 1-Acyl-sn-glycero-3-phosphoglycerol tetradec-7-enoyl <-> H+ + Glycerophosphoglycerol + tetradecenoate  (cytosol)
   Genes: FNMBCG_13645

61. Lysophospholipase L2 (2-acylglycerophosphoglycerol, n-C14:0), EC 3.1.1.5
   H2O + 2-Acyl-sn-glycero-3-phosphoglycerol tetradecanoyl <-> H+ + Glycerophosphoglycerol + Myristic acid  (cytosol)
   Genes: FNMBCG_13645

62. Lysophospholipase L2 (2-acylglycerophosphoglycerol, n-C18:1), EC 3.1.1.5
   H2O + 2-Acyl-sn-glycero-3-phosphoglycerol octadec-11-enoyl <-> H+ + Glycerophosphoglycerol + octadecenoate  (cytosol)
   Genes: FNMBCG_13645

63. Lysophospholipase L1 (2-acylglycerophosphoglycerol, n-C14:0) (periplasm), EC 3.1.1.5
   H2O + 1-Acyl-sn-glycero-3-phosphoglycerol tetradecanoyl <-> H+ + Glycerophosphoglycerol + Myristic acid  (cytosol)
   Genes: FNMBCG_13645

64. Lysophospholipase L1 (2-acylglycerophosphoglycerol, n-C18:1) (periplasm), EC 3.1.1.5
   H2O + 1-Acyl-sn-glycero-3-phosphoglycerol octadec-11-enoyl <-> H+ + Glycerophosphoglycerol + octadecenoate  (cytosol)
   Genes: FNMBCG_13645

65. Lysophospholipase L2 (2-acylglycerophosphoglycerol, n-C16:1), EC 3.1.1.5
   H2O + 2-Acyl-sn-glycero-3-phosphoglycerol hexadec-9-enoyl <-> H+ + Glycerophosphoglycerol + hexadecenoate  (cytosol)
   Genes: FNMBCG_13645

66. fatty-acid--CoA ligase (hexadecenoate), peroxisomal
   ATP + CoA + hexadecenoate -> PPi + AMP + Hexadecenoyl-CoA  (cytosol)
   Genes: FNMBCG_11725 or FNMBCG_11885 or FNMBCG_11890

67. fatty-acid--CoA ligase (octadecenoate)
   ATP + CoA + octadecenoate -> PPi + AMP + Octadecenoyl-CoA  (cytosol)
   Genes: FNMBCG_11725 or FNMBCG_11885 or FNMBCG_11890

68. aminopeptidase, EC 3.4.13.18
   H2O + gly-asp-L <-> Glycine + L-Aspartate  (cytosol)
   Genes: FNMBCG_13215

69. Gly-Phe aminopeptidase, EC 3.4.11.2
   H2O + Gly-Phe <-> Glycine + L-Phenylalanine  (cytosol)
   Genes: FNMBCG_13215

70. aminopeptidase, EC 3.4.13.18
   H2O + L-alanylglycine <-> Glycine + L-Alanine  (cytosol)
   Genes: FNMBCG_13215

71. Gly-Try aminopeptidase, EC 3.4.11.2
   H2O + Gly-Tyr <-> Glycine + L-Tyrosine  (cytosol)
   Genes: FNMBCG_13215

72. aminopeptidase, EC 3.4.13.18
   H2O + Gly-Gln <-> Glycine + L-Glutamine  (cytosol)
   Genes: FNMBCG_13215

73. Gly-Cys aminopeptidase, EC 3.4.11.2
   H2O + Gly-Cys <-> Glycine + L-Cysteine  (cytosol)
   Genes: FNMBCG_13215

74. methionyl aminopeptidase
   H2O + gly-glu-L <-> L-Glutamate + Glycine  (cytosol)
   Genes: FNMBCG_13215

75. 10-Formyltetrahydrofolate:L-glutamate ligase (ADP-forming), EC 6.3.2.12, 6.3.2.17
   ATP + L-Glutamate + 10-Formyltetrahydrofolate -> ADP + Phosphate + H+ + 10-Formyl-THF-L-glutamate  (cytosol)
   Genes: (FNMBCG_03055 or FNMBCG_12770) and (FNMBCG_03055 or FNMBCG_12770)

76. methionyl aminopeptidase
   H2O + ala-L-glu-L <-> L-Glutamate + L-Alanine  (cytosol)
   Genes: FNMBCG_13215

77. gamma-glutamyltranspeptidase family protein, EC 2.3.2.2
   L-Glutamate + H+ + L-3-Cyanoalanine -> H2O + CO2 + gamma-Glutamyl-3-aminopropiononitrile  (cytosol)
   Genes: FNMBCG_12315

78. methionyl aminopeptidase
   H2O + ala-L-Thr-L <-> L-Alanine + L-Threonine  (cytosol)
   Genes: FNMBCG_13215

79. aminopeptidase, EC 3.4.13.18
   H2O + ala-L-asp-L <-> L-Alanine + L-Aspartate  (cytosol)
   Genes: FNMBCG_13215

80. aminopeptidase, EC 3.4.13.18
   H2O + Ala-His <-> L-Alanine + L-Histidine  (cytosol)
   Genes: FNMBCG_13215

81. methionyl aminopeptidase
   H2O + H+ + met-L-ala-L <-> L-Alanine + L-Methionine  (cytosol)
   Genes: FNMBCG_13215

82. aminopeptidase, EC 3.4.13.18
   H2O + Gly-Met <-> Glycine + L-Methionine  (cytosol)
   Genes: FNMBCG_13215

83. Gly-Leu aminopeptidase, EC 3.4.11.2
   H2O + Gly-Leu <-> Glycine + L-Leucine  (cytosol)
   Genes: FNMBCG_13215

84. methionyl aminopeptidase
   H2O + gly-asn-L <-> Glycine + L-Asparagine  (cytosol)
   Genes: FNMBCG_13215

85. 7-mercaptoheptanoate synthase
   7-oxoheptanoic acid + NADH + H+ + L-Cysteine -> 7-mercaptoheptanoic acid + NAD + L-Serine  (cytosol)

86. succinate dehyrdogenase
   FADH2 + Ubiquinone-8 -> FAD + H+ + Ubiquinol-8  (cytosol)
   Genes: FNMBCG_03265 and FNMBCG_03270

87. 1-tetradecanoyl-sn-glycerol 3-phosphate O-acyltransferase (n-C14:0), EC 2.3.1.51
   H+ + Myristoyl-ACP + 1-tetradecanoyl-sn-glycerol 3-phosphate -> ACP + 1,2-ditetradecanoyl-sn-glycerol 3-phosphate  (cytosol)
   Genes: FNMBCG_00960 or FNMBCG_02705

88. CDP-diacylglycerol synthetase (n-C14:0), EC 2.7.7.41
   CTP + 1,2-ditetradecanoyl-sn-glycerol 3-phosphate -> PPi + H+ + CDP-1,2-ditetradecanoylglycerol  (cytosol)
   Genes: FNMBCG_06170

89. isohexadecanoyl-phosphatidate cytidylyltransferase, EC 2.7.7.41
   CTP + 1,2-diisohexadecanoyl-sn-glycerol 3-phosphate -> PPi + H+ + CDP-1,2-diisohexadecanoylglycerol  (cytosol)
   Genes: FNMBCG_06170

90. Lactose galactohydrolase, EC 3.2.1.108, 3.2.1.23
   H2O + LACT <-> D-Glucose + Galactose  (cytosol)
   Genes: FNMBCG_00405 or FNMBCG_01265 or FNMBCG_01520 or FNMBCG_05840 or FNMBCG_10050 or FNMBCG_13540

91. beta-glucosidase (methyl-alpha-D-glucoside), EC 3.2.1.21
   H2O + alpha-Methyl-D-glucoside <-> D-Glucose + Methanol  (cytosol)
   Genes: FNMBCG_06710

92. beta-glucosidase, EC 3.2.1.21
   H2O + beta-Methylglucoside <-> D-Glucose + Methanol  (cytosol)
   Genes: FNMBCG_06710

93. Amylomaltase (maltohexaose), EC 2.4.1.25
   Maltose + Maltohexaose <-> D-Glucose + Maltoheptaose  (cytosol)
   Genes: FNMBCG_08225 or FNMBCG_14025

94. CDP-diacylglycerol synthetase (n-C14:1), EC 2.7.7.41
   CTP + 1,2-ditetradec-7-enoyl-sn-glycerol 3-phosphate -> PPi + H+ + CDP-1,2-ditetradec-7-enoylglycerol  (cytosol)
   Genes: FNMBCG_06170

95. 13-methyl-3-oxo-tetra-decanoyl-ACP:NADP+ oxidoreductase, EC 1.1.1.0
   NADPH + H+ + 13-methyl-3-oxo-tetra-decanoyl-ACP <-> NADP + 13-methyl-3-hydroxy-tetra-decanoyl-ACP  (cytosol)
   Genes: FNMBCG_12545

96. ATP:L-selenomethione S-adenosyltransferase, EC 2.5.1.6
   H2O + ATP + Selenomethionine -> Phosphate + PPi + H+ + Se-Adenosylselenomethionine  (cytosol)
   Genes: FNMBCG_02730

97. 8-methyl-3-oxo-nonanoyl-ACP:NADP+ oxidoreductase, EC 1.1.1.0
   NADPH + H+ + 8-methyl-3-oxo-nonanoyl-ACP <-> NADP + 8-methyl-3-hydroxy-nonanoyl-ACP  (cytosol)
   Genes: FNMBCG_12545

98. NAD kinase (dTTP), EC 2.7.1.23
   NAD + TTP -> NADP + H+ + dTDP  (cytosol)
   Genes: FNMBCG_07450

99. methionyl aminopeptidase
   H2O + gly-pro-L -> Glycine + L-Proline  (cytosol)
   Genes: FNMBCG_13215

100. FACOAL150(anteiso), EC 6.2.1.3
   ATP + CoA + fa4 -> PPi + AMP + fa4coa  (cytosol)
   Genes: FNMBCG_11725 or FNMBCG_11885 or FNMBCG_11890

101. isotetradecanoyl-phosphatidate cytidylyltransferase, EC 2.7.7.41
   CTP + 1,2-diisotetradecanoyl-sn-glycerol 3-phosphate -> PPi + H+ + CDP-1,2-diisotetradecanoylglycerol  (cytosol)
   Genes: FNMBCG_06170

102. lactate oxidation, EC 1.1.2.3
   L-Lactate + Ubiquinone-8 -> Pyruvate + Ubiquinol-8  (cytosol)
   Genes: FNMBCG_04865 or FNMBCG_04865

103. UTP:pyruvate 2-O-phosphotransferase, EC 2.7.1.40
   Pyruvate + UTP -> UDP + Phosphoenolpyruvate + H+  (cytosol)
   Genes: FNMBCG_05990 or FNMBCG_10680

104. CTP:pyruvate 2-O-phosphotransferase, EC 2.7.1.40
   Pyruvate + CTP -> Phosphoenolpyruvate + H+ + CDP  (cytosol)
   Genes: FNMBCG_05990 or FNMBCG_10680

105. 4-methyl-3-oxo-pentanoyl-ACP:NADP+ oxidoreductase, EC 1.1.1.0
   NADPH + H+ + 4-methyl-3-oxo-pentanoyl-ACP <-> NADP + 4-methyl-3-hydroxy-pentanoyl-ACP  (cytosol)
   Genes: FNMBCG_12545

106. 10-methyl-3-oxo-undecanoyl-ACP:NADP+ oxidoreductase, EC 1.1.1.0
   NADPH + H+ + 10-methyl-3-oxo-undecanoyl-ACP <-> NADP + 10-methyl-3-hydroxy-undecanoyl-ACP  (cytosol)
   Genes: FNMBCG_12545

107. 5-methyl-3-oxo-hexanoyl-ACP:NADP+ oxidoreductase, EC 1.1.1.0
   NADPH + H+ + 5-methyl-3-oxo-hexanoyl-ACP <-> NADP + 5-methyl-3-hydroxy-hexanoyl-ACP  (cytosol)
   Genes: FNMBCG_12545

108. 5-methyl-3-hydroxy-hexanoyl-ACP hydro-lyase, EC 4.2.1.0
   5-methyl-3-hydroxy-hexanoyl-ACP <-> H2O + 5-methyl-trans-hex-2-enoyl-ACP  (cytosol)
   Genes: FNMBCG_12535

109. Undecaprenyl-diphospho-N-acetylmuramoyl-(N-acetylglucosamine)-, EC 6.3.1.2
   ATP + NH3 + Undecaprenyl-diphospho-N-acetylmuramoyl-(N-acetylglucosamine)-L-alanyl-D-glutamyl-L-lysyl-D-alanyl-D-alanine -> ADP + Phosphate + H+ + Undecaprenyl-diphospho-N-acetylmuramoyl-(N-acetylglucosamine)-L-alanyl-D-glutaminyl-L-lysyl-D-alanyl-D-alanine  (cytosol)
   Genes: FNMBCG_08165